# Metabolic pathways - Mycolicibacterium smegmatis INHR1 (part 8 of 10)
KEGG pathway msn01100
Organism: Mycolicibacterium smegmatis INHR1 (Prokaryotes > Bacteria > Actinomycetota > Mycolicibacterium)
The steps and any description are KEGG's general ones. This genome's genes are matched to them by orthology.

[Further reactions]
* Dimethylallyl diphosphate <=> tRNA containing 6-isopentenyladenosine. Dimethylallyl diphosphate + tRNA adenine <=> Diphosphate + tRNA containing 6-isopentenyladenosine (R01122, EC 2.5.1.75). Catalysed by tRNA dimethylallyltransferase: LI99_13600.
* 3-Methyl-2-oxobutanoic acid <=> L-Valine. L-Valine + Pyruvate <=> 3-Methyl-2-oxobutanoic acid + L-Alanine (R01215, EC 2.6.1.66). Catalysed by alanine-synthesizing transaminase: LI99_03415.
* 3-Methyl-2-oxobutanoic acid <=> [Dihydrolipoyllysine-residue (2-methylpropanoyl)transferase] S-(2-methylpropanoyl)dihydrolipoyllysine. 3-Methyl-2-oxobutanoic acid + Enzyme N6-(lipoyl)lysine <=> [Dihydrolipoyllysine-residue (2-methylpropanoyl)transferase] S-(2-methylpropanoyl)dihydrolipoyllysine + CO2 (R01701, EC 1.2.4.4). Catalysed by 2-oxoisovalerate dehydrogenase E1 component subunit alpha: LI99_23305; 2-oxoisovalerate dehydrogenase E1 component subunit beta: LI99_23300; 2-oxoisovalerate dehydrogenase E1 component: LI99_12280.
* 2-Oxobutanoate <=> 2-(alpha-Hydroxypropyl)thiamine diphosphate. 2-Oxobutanoate + Thiamin diphosphate <=> 2-(alpha-Hydroxypropyl)thiamine diphosphate + CO2 (R10996, EC 1.2.4.4). Catalysed by 2-oxoisovalerate dehydrogenase E1 component subunit alpha: LI99_23305; 2-oxoisovalerate dehydrogenase E1 component subunit beta: LI99_23300; 2-oxoisovalerate dehydrogenase E1 component: LI99_12280.
* 2-(alpha-Hydroxypropyl)thiamine diphosphate <=> Enzyme N6-(S-propyldihydrolipoyl)lysine. 2-(alpha-Hydroxypropyl)thiamine diphosphate + Enzyme N6-(lipoyl)lysine <=> Enzyme N6-(S-propyldihydrolipoyl)lysine + Thiamin diphosphate (R10997, EC 1.2.4.4). Catalysed by 2-oxoisovalerate dehydrogenase E1 component subunit alpha: LI99_23305; 2-oxoisovalerate dehydrogenase E1 component subunit beta: LI99_23300; 2-oxoisovalerate dehydrogenase E1 component: LI99_12280.
* (S)-3-Methyl-2-oxopentanoic acid <=> [Dihydrolipoyllysine-residue (2-methylpropanoyl)transferase] S-(2-methylbutanoyl)dihydrolipoyllysine. (S)-3-Methyl-2-oxopentanoic acid + Enzyme N6-(lipoyl)lysine <=> [Dihydrolipoyllysine-residue (2-methylpropanoyl)transferase] S-(2-methylbutanoyl)dihydrolipoyllysine + CO2 (R04225, EC 1.2.4.4). Catalysed by 2-oxoisovalerate dehydrogenase E1 component subunit alpha: LI99_23305; 2-oxoisovalerate dehydrogenase E1 component subunit beta: LI99_23300; 2-oxoisovalerate dehydrogenase E1 component: LI99_12280.
* (S)-2-Methylbutanoyl-CoA <=> [Dihydrolipoyllysine-residue (2-methylpropanoyl)transferase] S-(2-methylbutanoyl)dihydrolipoyllysine. (S)-2-Methylbutanoyl-CoA + Enzyme N6-(dihydrolipoyl)lysine <=> CoA + [Dihydrolipoyllysine-residue (2-methylpropanoyl)transferase] S-(2-methylbutanoyl)dihydrolipoyllysine (R03174, EC 2.3.1.168). Catalysed by 2-oxoisovalerate dehydrogenase E2 component (dihydrolipoyl transacylase): LI99_23295.
* alpha-D-Glucose <=> D-Fructose (R00878, EC 5.3.1.5). Catalysed by xylose isomerase: LI99_29775.
* D-Fructose <=> D-Fructose 6-phosphate. ATP + D-Fructose <=> ADP + D-Fructose 6-phosphate (R00760, EC 2.7.1.4). Catalysed by fructokinase: LI99_27585.
* D-Fructose 1-phosphate <=> Glycerone phosphate. D-Fructose 1-phosphate <=> Glycerone phosphate + D-Glyceraldehyde (R02568, EC 4.1.2.13). Catalysed by fructose-bisphosphate aldolase, class I: LI99_17455; fructose-bisphosphate aldolase, class II: LI99_03735, LI99_06855.
* D-Fructose 1-phosphate <=> D-Fructose 1,6-bisphosphate. ATP + D-Fructose 1-phosphate <=> ADP + D-Fructose 1,6-bisphosphate (R13203, EC 2.7.1.56). Catalysed by 1-phosphofructokinase: LI99_00435, LI99_06870.
* D-Fructose <=> D-Fructose 1-phosphate. Protein N(pi)-phospho-L-histidine + D-Fructose <=> Protein histidine + D-Fructose 1-phosphate (R03232, EC 2.7.1.202). Catalysed by fructose PTS system EIIBC or EIIC component: LI99_00430.
* alpha-D-Glucose <=> beta-D-Glucose (R01602, EC 5.1.3.3). Catalysed by aldose 1-epimerase: LI99_03565.
* beta-D-Glucose <=> beta-D-Glucose 6-phosphate. ATP + beta-D-Glucose <=> ADP + beta-D-Glucose 6-phosphate (R01600, EC 2.7.1.2). Catalysed by glucokinase: LI99_06795.
* beta-D-Glucose <=> beta-D-Glucose 6-phosphate. Polyphosphate + beta-D-Glucose <=> Polyphosphate + beta-D-Glucose 6-phosphate (R02187, EC 2.7.1.63). Catalysed by polyphosphate glucokinase: LI99_13725.
* alpha-D-Glucose 6-phosphate <=> alpha-D-Glucose. Protein N(pi)-phospho-L-histidine + D-Glucose <=> Protein histidine + alpha-D-Glucose 6-phosphate (R02738, EC 2.7.1.199). Catalysed by sugar PTS system EIIA component: LI99_10550.
* CTP <=> CMP. CTP + H2O <=> CMP + Diphosphate (R00515, EC 3.6.1.9, 3.6.1.-). Catalysed by nucleoside triphosphate diphosphatase: LI99_26800; nucleoside triphosphate pyrophosphatase: LI99_09030.
* CMP <=> Cytidine. CMP + H2O <=> Cytidine + Orthophosphate (R00511, EC 3.1.3.5). Catalysed by 5'-nucleotidase: LI99_12195; 5'/3'-nucleotidase: LI99_33705.
* Cytidine <=> Uridine. Cytidine + H2O <=> Uridine + Ammonia (R01878, EC 3.5.4.5). Catalysed by cytidine deaminase: LI99_08360.
* Uracil <=> Cytosine. Cytosine + H2O <=> Uracil + Ammonia (R00974, EC 3.5.4.1). Catalysed by cytosine/creatinine deaminase: LI99_23180.
* CDP <=> CMP. ATP + CMP <=> ADP + CDP (R00512, EC 2.7.4.25). Catalysed by CMP/dCMP kinase: LI99_18580.
* dCTP <=> dUTP. dCTP + H2O <=> dUTP + Ammonia (R02325, EC 3.5.4.13). Catalysed by dCTP deaminase: LI99_03365.
* dUDP <=> dUMP. ATP + dUMP <=> ADP + dUDP (R02098, EC 2.7.4.9). Catalysed by dTMP kinase: LI99_09350.
* Cadaverine <=> 5-Aminopentanal. Cadaverine + H2O + Oxygen <=> 5-Aminopentanal + Ammonia + Hydrogen peroxide (R06740, EC 1.4.3.21). Catalysed by primary-amine oxidase: tynA (LI99_12575), LI99_19115.
* L-Serine <=> Dehydroalanine. L-Serine <=> Dehydroalanine + H2O (R00590, EC 4.3.1.17). Catalysed by L-serine dehydratase: LI99_17120.
* L-Serine <=> L-Cysteine. L-Serine + Hydrogen sulfide <=> L-Cysteine + H2O (R00891, EC 4.2.1.22). Catalysed by cystathionine beta-synthase: LI99_26065.
* L-Serine <=> 5,10-Methylenetetrahydromethanopterin. L-Serine + 5,6,7,8-Tetrahydromethanopterin <=> 5,10-Methylenetetrahydromethanopterin + Glycine + H2O (R09099, EC 2.1.2.1). Catalysed by glycine hydroxymethyltransferase: LI99_25965.
* D-Glycerate <=> 2-Hydroxy-3-oxopropanoate. D-Glycerate + NAD+ <=> 2-Hydroxy-3-oxopropanoate + NADH + H+ (R01745, EC 1.1.1.60). Catalysed by 2-hydroxy-3-oxopropionate reductase: LI99_27075.
* D-Glycerate <=> 2-Hydroxy-3-oxopropanoate. D-Glycerate + NADP+ <=> 2-Hydroxy-3-oxopropanoate + NADPH + H+ (R01747, EC 1.1.1.60). Catalysed by 2-hydroxy-3-oxopropionate reductase: LI99_27075.
* Chitobiose <=> N-Acetyl-D-glucosamine. Chitobiose + H2O <=> 2 N-Acetyl-D-glucosamine (R00022, EC 3.2.1.52). Catalysed by beta-N-acetylhexosaminidase: LI99_01805.
* Uroporphyrinogen I <=> Coproporphyrinogen I. Uroporphyrinogen I <=> Coproporphyrinogen I + 4 CO2 (R04972, EC 4.1.1.37). Catalysed by uroporphyrinogen decarboxylase: LI99_13825.
* Protoporphyrin <=> Magnesium protoporphyrin. ATP + Protoporphyrin + Magnesium cation + H2O <=> ADP + Orthophosphate + Magnesium protoporphyrin + 2 H+ (R03877, EC 6.6.1.1). Catalysed by magnesium chelatase subunit D: LI99_13015; magnesium chelatase subunit I: LI99_27255.
* Heme <=> Heme O. Heme + H2O + trans,trans-Farnesyl diphosphate <=> Heme O + Diphosphate (R07411, EC 2.5.1.141). Catalysed by heme o synthase: LI99_15450.
* Heme O <=> Heme A. Heme O + H2O + 2 Acceptor <=> Heme A + 2 Reduced acceptor (R07412, EC 1.17.99.9). Catalysed by heme a synthase: LI99_15510.
* Hydroxyproline <=> L-1-Pyrroline-3-hydroxy-5-carboxylate. Hydroxyproline + NAD+ <=> L-1-Pyrroline-3-hydroxy-5-carboxylate + NADH + H+ (R03291, EC 1.5.1.2). Catalysed by pyrroline-5-carboxylate reductase: LI99_04680.
* Hydroxyproline <=> L-1-Pyrroline-3-hydroxy-5-carboxylate. Hydroxyproline + NADP+ <=> L-1-Pyrroline-3-hydroxy-5-carboxylate + NADPH + H+ (R03293, EC 1.5.1.2). Catalysed by pyrroline-5-carboxylate reductase: LI99_04680.
* alpha-D-Ribose 1-phosphate <=> D-Ribose 5-phosphate (R01057, EC 5.4.2.2). Catalysed by phosphoglucomutase: LI99_10640.
* UMP <=> UTP. UTP + H2O <=> UMP + Diphosphate (R00662, EC 3.6.1.9, 3.6.1.-). Catalysed by nucleoside triphosphate diphosphatase: LI99_26800; nucleoside triphosphate pyrophosphatase: LI99_09030.
* UMP <=> Uridine. UMP + H2O <=> Uridine + Orthophosphate (R00963, EC 3.1.3.5). Catalysed by 5'-nucleotidase: LI99_12195; 5'/3'-nucleotidase: LI99_33705.
* UMP <=> Uracil. UMP + Diphosphate <=> Uracil + 5-Phospho-alpha-D-ribose 1-diphosphate (R00966, EC 2.4.2.9). Catalysed by uracil phosphoribosyltransferase: LI99_08460, LI99_17285; pyrimidine operon attenuation protein / uracil phosphoribosyltransferase: LI99_15145.
* Thiamin diphosphate <=> Thiamin monophosphate. Thiamin diphosphate + H2O <=> Thiamin monophosphate + Orthophosphate (R00615, EC 3.6.1.-). Catalysed by ribosome biogenesis GTPase / thiamine phosphate phosphatase: LI99_09430.
* Thiamin diphosphate <=> Thiamin triphosphate. Thiamin diphosphate + ADP <=> Thiamin triphosphate + AMP (R11319, EC 2.7.4.3). Catalysed by adenylate kinase: LI99_07415.
* Inositol 1-phosphate <=> myo-Inositol. Inositol 1-phosphate + H2O <=> myo-Inositol + Orthophosphate (R01185, EC 3.1.3.25). Catalysed by myo-inositol-1(or 4)-monophosphatase: LI99_13730, LI99_15500, LI99_15965.
* myo-Inositol <=> 2,4,6/3,5-Pentahydroxycyclohexanone. myo-Inositol + NAD+ <=> 2,4,6/3,5-Pentahydroxycyclohexanone + NADH + H+ (R01183, EC 1.1.1.18). Catalysed by myo-inositol 2-dehydrogenase / D-chiro-inositol 1-dehydrogenase: LI99_23005, LI99_23080.
* 2,4,6/3,5-Pentahydroxycyclohexanone <=> 3D-3,5/4-Trihydroxycyclohexane-1,2-dione. 2,4,6/3,5-Pentahydroxycyclohexanone <=> 3D-3,5/4-Trihydroxycyclohexane-1,2-dione + H2O (R02782, EC 4.2.1.44). Catalysed by inosose dehydratase: LI99_23010, LI99_23075.
* 3D-3,5/4-Trihydroxycyclohexane-1,2-dione <=> 5-Deoxy-D-glucuronate. 3D-3,5/4-Trihydroxycyclohexane-1,2-dione + H2O <=> 5-Deoxy-D-glucuronate (R08603, EC 3.7.1.22). Catalysed by 3D-(3,5/4)-trihydroxycyclohexane-1,2-dione acylhydrolase (decyclizing): LI99_23070.
* 5-Deoxy-D-glucuronate <=> 2-Deoxy-5-keto-D-gluconic acid (R08503, EC 5.3.1.30). Catalysed by 5-deoxy-glucuronate isomerase: LI99_23065.
* 1-Phosphatidyl-D-myo-inositol <=> Phosphatidyl-myo-inositol monomannoside. GDP-D-mannose + 1-Phosphatidyl-D-myo-inositol <=> GDP + Phosphatidyl-myo-inositol monomannoside (R12038, EC 2.4.1.345). Catalysed by phosphatidyl-myo-inositol alpha-mannosyltransferase: LI99_14610.
* Triacylated phosphatidyl-myo-inositol monomannoside <=> Triacylated phosphatidyl-myo-inositol dimannoside. GDP-D-mannose + Triacylated phosphatidyl-myo-inositol monomannoside <=> GDP + Triacylated phosphatidyl-myo-inositol dimannoside (R12041, EC 2.4.1.346). Catalysed by phosphatidyl-myo-inositol dimannoside synthase: LI99_21095.
* Phosphatidyl-myo-inositol monomannoside <=> Phosphatidyl-myo-inositol dimannoside. GDP-D-mannose + Phosphatidyl-myo-inositol monomannoside <=> GDP + Phosphatidyl-myo-inositol dimannoside (R12040, EC 2.4.1.346). Catalysed by phosphatidyl-myo-inositol dimannoside synthase: LI99_21095.
* Menaquinone <=> Menaquinol. Menaquinone + H+ + NADH <=> Menaquinol + NAD+ (R02964, EC 1.6.5.2). Catalysed by NAD(P)H dehydrogenase (quinone): LI99_01425, LI99_27520; NAD(P)H dehydrogenase (quinone): LI99_11810, LI99_20715.
* 4-Hydroxybenzoate <=> 4-Hydroxybenzaldehyde. 4-Hydroxybenzaldehyde + NAD+ + H2O <=> 4-Hydroxybenzoate + NADH + H+ (R01293, EC 1.2.1.28). Catalysed by benzaldehyde dehydrogenase (NAD): LI99_20655.
* 2-Polyprenyl-6-methoxy-1,4-benzoquinone <=> 2-Polyprenyl-3-methyl-6-methoxy-1,4-benzoquinone. 2-Polyprenyl-6-methoxy-1,4-benzoquinone + S-Adenosyl-L-methionine <=> 2-Polyprenyl-3-methyl-6-methoxy-1,4-benzoquinone + S-Adenosyl-L-homocysteine (R08774). Catalysed by demethylmenaquinone methyltransferase / 2-methoxy-6-polyprenyl-1,4-benzoquinol methylase: LI99_05545.
* Links Ubiquinol and Ubiquinone. 2 Ubiquinol + Oxygen + 4 H+ <=> 2 Ubiquinone + 2 H2O + 4 H+ (R11325, EC 7.1.1.7). Catalysed by cytochrome bd ubiquinol oxidase subunit I: LI99_16080, LI99_27720; cytochrome bd ubiquinol oxidase subunit II: LI99_16075, LI99_27725.
* meso-2,6-Diaminoheptanedioate <=> UDP-N-acetylmuramoyl-L-alanyl-gamma-D-glutamyl-meso-2,6-diaminopimelate. ATP + UDP-N-acetylmuramoyl-L-alanyl-D-glutamate + meso-2,6-Diaminoheptanedioate <=> ADP + Orthophosphate + UDP-N-acetylmuramoyl-L-alanyl-gamma-D-glutamyl-meso-2,6-diaminopimelate (R02788, EC 6.3.2.13). Catalysed by UDP-N-acetylmuramoyl-L-alanyl-D-glutamate--2,6-diaminopimelate ligase: LI99_20985.
* UDP-N-acetylmuramoyl-L-alanyl-gamma-D-glutamyl-meso-2,6-diaminopimelate <=> UDP-N-acetylmuramoyl-L-alanyl-D-glutamyl-6-carboxy-L-lysyl-D-alanyl-D-alanine. ATP + UDP-N-acetylmuramoyl-L-alanyl-gamma-D-glutamyl-meso-2,6-diaminopimelate + D-Alanyl-D-alanine <=> ADP + Orthophosphate + UDP-N-acetylmuramoyl-L-alanyl-D-glutamyl-6-carboxy-L-lysyl-D-alanyl-D-alanine (R04617, EC 6.3.2.10). Catalysed by UDP-N-acetylmuramoyl-tripeptide--D-alanyl-D-alanine ligase: LI99_20980.
* UDP-N-acetylmuramoyl-L-alanyl-D-glutamyl-6-carboxy-L-lysyl-D-alanyl-D-alanine <=> Undecaprenyl-diphospho-N-acetylmuramoyl-L-alanyl-D-glutamyl-meso-2,6-diaminopimeloyl-D-alanyl-D-alanine. UDP-N-acetylmuramoyl-L-alanyl-D-glutamyl-6-carboxy-L-lysyl-D-alanyl-D-alanine + di-trans,poly-cis-Undecaprenyl phosphate <=> UMP + Undecaprenyl-diphospho-N-acetylmuramoyl-L-alanyl-D-glutamyl-meso-2,6-diaminopimeloyl-D-alanyl-D-alanine (R05630, EC 2.7.8.13). Catalysed by phospho-N-acetylmuramoyl-pentapeptide-transferase: LI99_20975.
* Undecaprenyl-diphospho-N-acetylmuramoyl-L-alanyl-D-glutamyl-meso-2,6-diaminopimeloyl-D-alanyl-D-alanine <=> Undecaprenyl-diphospho-N-acetylmuramoyl-(N-acetylglucosamine)-L-alanyl-D-glutamyl-meso-2,6-diaminopimeloyl-D-alanyl-D-alanine. Undecaprenyl-diphospho-N-acetylmuramoyl-L-alanyl-D-glutamyl-meso-2,6-diaminopimeloyl-D-alanyl-D-alanine + UDP-N-acetyl-alpha-D-glucosamine <=> Undecaprenyl-diphospho-N-acetylmuramoyl-(N-acetylglucosamine)-L-alanyl-D-glutamyl-meso-2,6-diaminopimeloyl-D-alanyl-D-alanine + UDP (R05032, EC 2.4.1.227). Catalysed by UDP-N-acetylglucosamine--N-acetylmuramyl-(pentapeptide) pyrophosphoryl-undecaprenol N-acetylglucosamine transferase: LI99_20960.
* UDP-glucose <=> D-Glucose 1-phosphate. UDP-glucose + H2O <=> UMP + D-Glucose 1-phosphate (R00287, EC 3.6.1.9). Catalysed by nucleoside triphosphate diphosphatase: LI99_26800.
* Sucrose <=> D-Glucose + D-Fructose. Sucrose + H2O <=> D-Fructose + D-Glucose (R00801, EC 3.2.1.20). Catalysed by alpha-glucosidase: LI99_23225.
* alpha,alpha-Trehalose <=> D-Glucose. alpha,alpha-Trehalose + H2O <=> 2 D-Glucose (R00010, EC 3.2.1.28). Catalysed by alpha,alpha-trehalase: LI99_22445.
* UDP-glucose <=> alpha,alpha'-Trehalose 6-phosphate. UDP-glucose + alpha-D-Glucose 6-phosphate <=> UDP + alpha,alpha'-Trehalose 6-phosphate (R02737, EC 2.4.1.15). Catalysed by trehalose 6-phosphate synthase: LI99_29140.
* alpha,alpha'-Trehalose 6-phosphate <=> alpha,alpha-Trehalose. alpha,alpha'-Trehalose 6-phosphate + H2O <=> alpha,alpha-Trehalose + Orthophosphate (R02778, EC 3.1.3.12). Catalysed by trehalose 6-phosphate phosphatase: LI99_29880.
* Cellobiose <=> D-Glucose. Cellobiose + H2O <=> 2 D-Glucose (R00306, EC 3.2.1.21). Catalysed by beta-glucosidase: LI99_12720; beta-glucosidase: LI99_25440.
* Cellulose <=> Cellodextrin. Cellulose + H2O <=> Cellulose + Cellodextrin (R11307, EC 3.2.1.4). Catalysed by endoglucanase: LI99_33365.
* Cellodextrin <=> Cellobiose. Cellodextrin + (n-2) H2O <=> (n-2) D-Glucose + Cellobiose (R02887, EC 3.2.1.21). Catalysed by beta-glucosidase: LI99_12720; beta-glucosidase: LI99_25440.
* Cellodextrin <=> Cellobiose (R11308, EC 3.2.1.4). Catalysed by endoglucanase: LI99_33365.
* beta-D-Glucoside <=> D-Glucose. beta-D-Glucoside + H2O <=> D-Glucose + ROH (R03527, EC 3.2.1.21). Catalysed by beta-glucosidase: LI99_12720; beta-glucosidase: LI99_25440.
* D-Glucuronolactone <=> D-Glucarate. D-Glucuronolactone + NAD+ + 2 H2O <=> D-Glucarate + NADH + H+ (R02957, EC 1.2.1.3). Catalysed by aldehyde dehydrogenase (NAD+): LI99_01550, LI99_01635, LI99_02255, LI99_11140, LI99_12700, LI99_14335, LI99_16860, LI99_23740, LI99_28980.
* D-Glucarate <=> 5-Dehydro-4-deoxy-D-glucarate. D-Glucarate <=> 5-Dehydro-4-deoxy-D-glucarate + H2O (R02752, EC 4.2.1.40). Catalysed by glucarate dehydratase: gudD (LI99_30255), LI99_30330, LI99_33960.
* 5-Dehydro-4-deoxy-D-glucarate <=> 2,5-Dioxopentanoate. 5-Dehydro-4-deoxy-D-glucarate <=> 2,5-Dioxopentanoate + H2O + CO2 (R02279, EC 4.2.1.41). Catalysed by 5-dehydro-4-deoxyglucarate dehydratase: LI99_30335.
* 2,5-Dioxopentanoate <=> 2-Oxoglutarate. 2,5-Dioxopentanoate + NAD+ + H2O <=> 2-Oxoglutarate + NADH + H+ (R11768, EC 1.2.1.-). Catalysed by alpha-ketoglutaric semialdehyde dehydrogenase: LI99_05765, LI99_07300, LI99_33055.
* D-Glucarate <=> 2-Dehydro-3-deoxy-D-glucarate. D-Glucarate <=> 2-Dehydro-3-deoxy-D-glucarate + H2O (R08056, EC 4.2.1.40). Catalysed by glucarate dehydratase: gudD, LI99_30330, LI99_33960.
* L-Xylulose <=> L-Xylulose 1-phosphate. ATP + L-Xylulose <=> ADP + L-Xylulose 1-phosphate (R01902, EC 2.7.1.5). Catalysed by rhamnulokinase: LI99_02940.
* L-Arabinose <=> L-Ribulose (R01761, EC 5.3.1.4). Catalysed by L-arabinose isomerase: LI99_08565.
* O-Succinyl-L-homoserine <=> 2-Oxobutanoate. O-Succinyl-L-homoserine + H2O <=> 2-Oxobutanoate + Succinate + Ammonia (R00999, EC 2.5.1.48). Catalysed by cystathionine gamma-synthase: LI99_26045.
* O-Succinyl-L-homoserine <=> L-Homocysteine. O-Succinyl-L-homoserine + Hydrogen sulfide <=> L-Homocysteine + Succinate (R01288, EC 2.5.1.48, 2.5.1.-). Catalysed by cystathionine gamma-synthase: LI99_26045; O-succinylhomoserine sulfhydrylase: LI99_03820.
* Toluate <=> cis-1,2-Dihydroxy-4-methylcyclohexa-3,5-diene-1-carboxylate. Toluate + Oxygen + NADPH + H+ <=> cis-1,2-Dihydroxy-4-methylcyclohexa-3,5-diene-1-carboxylate + NADP+ (R05291, EC 1.14.12.-). Catalysed by benzoate/toluate 1,2-dioxygenase subunit alpha: LI99_09525; benzoate/toluate 1,2-dioxygenase subunit beta: LI99_09520; benzoate/toluate 1,2-dioxygenase reductase component: LI99_09515.
* Indole-3-acetaldehyde <=> Indole-3-acetate. Indole-3-acetaldehyde + NAD+ + H2O <=> Indole-3-acetate + NADH + H+ (R02678, EC 1.2.1.3). Catalysed by aldehyde dehydrogenase (NAD+): LI99_01550, LI99_01635, LI99_02255, LI99_11140, LI99_12700, LI99_14335, LI99_16860, LI99_23740, LI99_28980.
* (Indol-3-yl)acetamide <=> Indole-3-acetate. (Indol-3-yl)acetamide + H2O <=> Indole-3-acetate + Ammonia (R03096, EC 3.5.1.4). Catalysed by amidase: LI99_02400, LI99_12550, LI99_17445, LI99_19725, LI99_22230, LI99_32985.
* (Indol-3-yl)acetamide <=> 3-Indoleacetonitrile. (Indol-3-yl)acetamide <=> 3-Indoleacetonitrile + H2O (R04020, EC 4.2.1.84). Catalysed by nitrile hydratase subunit alpha: LI99_01890; nitrile hydratase subunit beta: LI99_01885.
* 3-Indoleacetonitrile <=> Indole-3-acetate. 3-Indoleacetonitrile + 2 H2O <=> Indole-3-acetate + Ammonia (R03093, EC 3.5.5.1). Catalysed by nitrilase: LI99_05570, LI99_20525, LI99_26560.
* 3-Oxoadipate <=> 2-Maleylacetate. 3-Oxoadipate + NAD+ <=> 2-Maleylacetate + NADH + H+ (R02988, EC 1.3.1.32). Catalysed by maleylacetate reductase: LI99_33170.
* 3-Oxoadipate <=> 2-Maleylacetate. 3-Oxoadipate + NADP+ <=> 2-Maleylacetate + NADPH + H+ (R02989, EC 1.3.1.32). Catalysed by maleylacetate reductase: LI99_33170.
* 3-Hydroxyanthranilate <=> Cinnavalininate. 2 3-Hydroxyanthranilate + 4 Oxygen <=> Cinnavalininate + 2 Superoxide + 2 Hydrogen peroxide + 2 H+ (R02670, EC 1.11.1.21, 1.11.1.6). Catalysed by catalase: LI99_17350, LI99_18430, LI99_30820; catalase-peroxidase: LI99_17225, LI99_18530, LI99_31560.
* Nicotinate D-ribonucleotide <=> Nicotinate. Nicotinate D-ribonucleotide + Diphosphate + ADP + Orthophosphate <=> Nicotinate + 5-Phospho-alpha-D-ribose 1-diphosphate + ATP + H2O + H+ (R01724, EC 6.3.4.21). Catalysed by nicotinate phosphoribosyltransferase: LI99_24290.
* Nicotinate <=> Nicotinamide. Nicotinamide + H2O <=> Nicotinate + Ammonia (R01268, EC 3.5.1.19). Catalysed by nicotinamidase/pyrazinamidase: LI99_32165.
* Nicotinate D-ribonucleotide <=> Deamino-NAD+. Deamino-NAD+ + H2O <=> AMP + Nicotinate D-ribonucleotide (R03004, EC 3.6.1.22, 3.6.1.9). Catalysed by NAD+ diphosphatase: LI99_09720; nucleoside triphosphate diphosphatase: LI99_26800.
* Nicotinate D-ribonucleotide <=> Nicotinate D-ribonucleoside. Nicotinate D-ribonucleotide + H2O <=> Nicotinate D-ribonucleoside + Orthophosphate (R03346, EC 3.1.3.5). Catalysed by 5'-nucleotidase: LI99_12195; 5'/3'-nucleotidase: LI99_33705.
* Nicotinate D-ribonucleoside <=> Nicotinate. Nicotinate D-ribonucleoside + Orthophosphate <=> Nicotinate + alpha-D-Ribose 1-phosphate + H+ (R02295, EC 2.4.2.1). Catalysed by purine-nucleoside phosphorylase: LI99_08495.
* NAD+ <=> NADP+. ATP + NAD+ <=> ADP + NADP+ (R00104, EC 2.7.1.23). Catalysed by NAD+ kinase: ppnK (LI99_18635).
* NAD+ <=> NADP+. NADPH + NAD+ <=> NADP+ + NADH (R00112, EC 1.6.1.1). Catalysed by NAD(P) transhydrogenase: LI99_13670.
* NAD+ <=> Nicotinamide. NAD+ + Histone N6-acetyl-L-lysine + H2O <=> Nicotinamide + Histone-L-lysine + O-Acetyl-ADP-ribose + H+ (R10633, EC 2.3.1.286). Catalysed by NAD-dependent protein deacetylase/lipoamidase: LI99_25600.
* NAD+ <=> Nicotinamide. NAD+ + Protein N6-acetyl-L-lysine + H2O <=> Nicotinamide + Protein lysine + O-Acetyl-ADP-ribose + H+ (R10634, EC 2.3.1.286). Catalysed by NAD-dependent protein deacetylase/lipoamidase: LI99_25600.
* NAD+ <=> NADP+. NADPH + NAD+ + H+ <=> NADP+ + NADH + H+ (R13176, EC 7.1.1.1). Catalysed by proton-translocating NAD(P)+ transhydrogenase subunit alpha: LI99_00555, LI99_00760, LI99_00765, LI99_20385; proton-translocating NAD(P)+ transhydrogenase subunit beta: pntB (LI99_00550), LI99_00755, pntB (LI99_20380).
* dGDP <=> dGTP. dGTP + Pyruvate <=> dGDP + Phosphoenolpyruvate (R01858, EC 2.7.1.40). Catalysed by pyruvate kinase: LI99_00775, LI99_16050.
* dGDP <=> dGMP. ATP + dGMP <=> ADP + dGDP (R02090, EC 2.7.4.8). Catalysed by guanylate kinase: LI99_15185.
* dCDP <=> dCMP. ATP + dCMP <=> ADP + dCDP (R01665, EC 2.7.4.25). Catalysed by CMP/dCMP kinase: LI99_18580.
* Links Enzyme N6-(lipoyl)lysine + 4-Methyl-2-oxopentanoate and [Dihydrolipoyllysine-residue (2-methylpropanoyl)transferase] S-(3-methylbutanoyl)dihydrolipoyllysine. 4-Methyl-2-oxopentanoate + Enzyme N6-(lipoyl)lysine <=> [Dihydrolipoyllysine-residue (2-methylpropanoyl)transferase] S-(3-methylbutanoyl)dihydrolipoyllysine + CO2 (R01702, EC 1.2.4.4). Catalysed by 2-oxoisovalerate dehydrogenase E1 component subunit alpha: LI99_23305; 2-oxoisovalerate dehydrogenase E1 component subunit beta: LI99_23300; 2-oxoisovalerate dehydrogenase E1 component: LI99_12280.
* GDP-mannose <=> GDP-D-mannuronate. GDP-mannose + H2O + 2 NAD+ <=> GDP-D-mannuronate + 2 NADH + 2 H+ (R00880, EC 1.1.1.132). Catalysed by GDP-mannose 6-dehydrogenase: LI99_29465.
* L-Alanine <=> Pyruvate. L-Alanine + NAD+ + H2O <=> Pyruvate + Ammonia + NADH + H+ (R00396, EC 1.4.1.1). Catalysed by alanine dehydrogenase: LI99_13235.
* L-Alanine <=> D-Alanine (R00401, EC 5.1.1.1). Catalysed by alanine racemase: LI99_07865.
* (1R,6S)-1,6-Dihydroxycyclohexa-2,4-diene-1-carboxylate <=> Benzoate. Benzoate + NADPH + H+ + Oxygen <=> (1R,6S)-1,6-Dihydroxycyclohexa-2,4-diene-1-carboxylate + NADP+ (R05622, EC 1.14.12.10). Catalysed by benzoate/toluate 1,2-dioxygenase subunit alpha: LI99_09525; benzoate/toluate 1,2-dioxygenase subunit beta: LI99_09520; benzoate/toluate 1,2-dioxygenase reductase component: LI99_09515.
* Formate <=> CO2. Formate + NAD+ <=> H+ + CO2 + NADH (R00519, EC 1.17.1.9). Catalysed by formate dehydrogenase major subunit: LI99_00810, LI99_09215, LI99_09220; formate dehydrogenase iron-sulfur subunit: LI99_00805, LI99_09210; formate dehydrogenase subunit delta: LI99_00815; formate dehydrogenase subunit gamma: LI99_00800.
* Formyl-CoA <=> Oxalyl-CoA. Oxalyl-CoA <=> Formyl-CoA + CO2 (R01908, EC 4.1.1.8). Catalysed by oxalyl-CoA decarboxylase: LI99_00790, LI99_26190.
* Formyl-CoA + Oxalate <=> Oxalyl-CoA + Formate. Formyl-CoA + Oxalate <=> Formate + Oxalyl-CoA (R07290, EC 2.8.3.16). Catalysed by formyl-CoA transferase: LI99_00795, LI99_00845.
* Formate <=> Oxalate. Oxalate <=> Formate + CO2 (R00522, EC 4.1.1.2). Catalysed by oxalate decarboxylase: LI99_11215.
* L-Citrulline <=> L-Arginine. L-Arginine + H2O <=> L-Citrulline + Ammonia (R00552, EC 3.5.3.6). Catalysed by arginine deiminase: LI99_07025, LI99_26935.
* 4-Guanidinobutanamide <=> 4-Guanidinobutanoate. 4-Guanidinobutanamide + H2O <=> 4-Guanidinobutanoate + Ammonia (R03180, EC 3.5.1.4). Catalysed by amidase: LI99_02400, LI99_12550, LI99_17445, LI99_19725, LI99_22230, LI99_32985.
* 4-Guanidinobutanoate <=> 4-Aminobutanoate. 4-Guanidinobutanoate + H2O <=> 4-Aminobutanoate + Urea (R01990, EC 3.5.3.7). Catalysed by guanidinobutyrase: LI99_17595.
* Indole <=> L-Tryptophan. L-Serine + Indole <=> L-Tryptophan + H2O (R00674, EC 4.2.1.20). Catalysed by tryptophan synthase alpha chain: LI99_16020; tryptophan synthase beta chain: LI99_16015; tryptophan synthase beta chain: LI99_16450.
* Pyridoxal phosphate <=> Pyridoxamine phosphate. Pyridoxamine phosphate + H2O + Oxygen <=> Pyridoxal phosphate + Ammonia + Hydrogen peroxide (R00277, EC 1.4.3.5). Catalysed by pyridoxamine 5'-phosphate oxidase: LI99_28065.
* Pyridoxamine phosphate <=> Pyridoxamine. ATP + Pyridoxamine <=> ADP + Pyridoxamine phosphate (R02493, EC 2.7.1.35). Catalysed by pyridoxine kinase: LI99_02305.
* D-Gluconic acid <=> D-Glucono-1,5-lactone. D-Glucono-1,5-lactone + H2O <=> D-Gluconic acid (R01519, EC 3.1.1.17). Catalysed by gluconolactonase: LI99_06345.
* D-Gluconic acid <=> 6-Phospho-D-gluconate. ATP + D-Gluconic acid <=> ADP + 6-Phospho-D-gluconate (R01737, EC 2.7.1.12). Catalysed by gluconokinase: LI99_02245.
* O-Phospho-L-serine <=> L-Cysteine. O-Phospho-L-serine + Hydrogen sulfide <=> L-Cysteine + Orthophosphate (R07274, EC 2.5.1.47). Catalysed by cysteine synthase: LI99_30675.
* Thiamine <=> 5-(2-Hydroxyethyl)-4-methylthiazole + 4-Amino-5-hydroxymethyl-2-methylpyrimidine. Thiamine + H2O <=> 4-Amino-5-hydroxymethyl-2-methylpyrimidine + 5-(2-Hydroxyethyl)-4-methylthiazole + H+ (R02133, EC 3.5.99.2). Catalysed by thiaminase (transcriptional activator TenA): LI99_17310.
* 4-Amino-5-aminomethyl-2-methylpyrimidine <=> 4-Amino-5-hydroxymethyl-2-methylpyrimidine. 4-Amino-5-aminomethyl-2-methylpyrimidine + H2O <=> 4-Amino-5-hydroxymethyl-2-methylpyrimidine + Ammonia (R09993, EC 3.5.99.2). Catalysed by thiaminase (transcriptional activator TenA): LI99_17310.
* Tryptamine <=> Indole-3-acetaldehyde. Tryptamine + H2O + Oxygen <=> Indole-3-acetaldehyde + Ammonia + Hydrogen peroxide (R02173, EC 1.4.3.4). Catalysed by monoamine oxidase: LI99_10150.
* Androstenedione <=> Androsta-1,4-diene-3,17-dione. Androstenedione + Acceptor <=> Androsta-1,4-diene-3,17-dione + Reduced acceptor (R09884, EC 1.3.99.4). Catalysed by 3-oxosteroid 1-dehydrogenase: LI99_14265, LI99_14275, LI99_24060, LI99_29380.
* Androsta-1,4-diene-3,17-dione <=> 9alpha-Hydroxyandrosta-1,4-diene-3,17-dione. Androsta-1,4-diene-3,17-dione + 2 Reduced ferredoxin + 2 H+ + Oxygen <=> 9alpha-Hydroxyandrosta-1,4-diene-3,17-dione + 2 Oxidized ferredoxin + H2O (R09860, EC 1.14.15.30). Catalysed by 3-ketosteroid 9alpha-monooxygenase subunit A: LI99_14280, LI99_29305; 3-ketosteroid 9alpha-monooxygenase subunit B: LI99_14395, LI99_29860.
* 3-Hydroxy-9,10-secoandrosta-1,3,5(10)-triene-9,17-dione <=> 3,4-Dihydroxy-9,10-secoandrosta-1,3,5(10)-triene-9,17-dione. 3-Hydroxy-9,10-secoandrosta-1,3,5(10)-triene-9,17-dione + Reduced FMN + Oxygen <=> 3,4-Dihydroxy-9,10-secoandrosta-1,3,5(10)-triene-9,17-dione + FMN + H2O (R09819, EC 1.14.14.12). Catalysed by 3-hydroxy-9,10-secoandrosta-1,3,5(10)-triene-9,17-dione monooxygenase: LI99_10355, LI99_14390, LI99_29855; 3-hydroxy-9,10-secoandrosta-1,3,5(10)-triene-9,17-dione monooxygenase reductase component: LI99_29840.
* 3,4-Dihydroxy-9,10-secoandrosta-1,3,5(10)-triene-9,17-dione <=> 3-Hydroxy-5,9,17-trioxo-4,5:9,10-disecoandrosta-1(10),2-dien-4-oate. 3,4-Dihydroxy-9,10-secoandrosta-1,3,5(10)-triene-9,17-dione + Oxygen <=> 3-Hydroxy-5,9,17-trioxo-4,5:9,10-disecoandrosta-1(10),2-dien-4-oate (R04597, EC 1.13.11.25). Catalysed by 3,4-dihydroxy-9,10-secoandrosta-1,3,5(10)-triene-9,17-dione 4,5-dioxygenase: LI99_14385, LI99_29845.
* 3-Hydroxy-5,9,17-trioxo-4,5:9,10-disecoandrosta-1(10),2-dien-4-oate <=> 3-[(3aS,4S,7aS)-7a-Methyl-1,5-dioxo-octahydro-1H-inden-4-yl]propanoate. 3-Hydroxy-5,9,17-trioxo-4,5:9,10-disecoandrosta-1(10),2-dien-4-oate + H2O <=> 3-[(3aS,4S,7aS)-7a-Methyl-1,5-dioxo-octahydro-1H-inden-4-yl]propanoate + (2Z,4Z)-2-Hydroxyhexa-2,4-dienoate (R09883, EC 3.7.1.17). Catalysed by 4,5:9,10-diseco-3-hydroxy-5,9,17-trioxoandrosta-1(10),2-diene-4-oate hydrolase: LI99_29850.
* 3-[(3aS,4S,7aS)-7a-Methyl-1,5-dioxo-octahydro-1H-inden-4-yl]propanoate <=> 3-[(3aS,4S,7aS)-7a-Methyl-1,5-dioxo-octahydro-1H-inden-4-yl]propanoyl-CoA. ATP + 3-[(3aS,4S,7aS)-7a-Methyl-1,5-dioxo-octahydro-1H-inden-4-yl]propanoate + CoA <=> AMP + Diphosphate + 3-[(3aS,4S,7aS)-7a-Methyl-1,5-dioxo-octahydro-1H-inden-4-yl]propanoyl-CoA (R10769, EC 6.2.1.41). Catalysed by HIP---CoA ligase: LI99_23610, LI99_29735.
